Unassigned in Campylobacter jejuni subsp jejuni LMG 9217
Subsystem of AGORA2 Campylobacter jejuni subsp jejuni LMG 9217, a genome-scale metabolic model of Campylobacter jejuni subsp jejuni LMG 9217, version 2.01. It holds 5 reactions and 4 genes.

reaction | equation | compartment | EC | gene rule | PMID
r0318i: Propanoate:CoA ligase (AMP-forming) irreversible | ATP + H+ + Propionate -> Propinol adenylate + Diphosphate | cytosol | - | WP_002888581.1 or CJE140_RS02780 | -
r0220: Propinol Adenylate:Coa Ligase (AMP-Forming) Ec:6.2.1.17 Ec:6.2.1.1 | Propinol adenylate + CoA <-> AMP + H+ + Propanoyl-CoA | cytosol | 6.2.1.17 | CJE140_RS02780 or WP_002888581.1 | -
r0339: ATP:(R)-Glycerate 3-Phosphotransferase Ec:2.7.1.31 | ATP + D-glycerate -> 3-Phospho-D-glycerate + ADP + H+ | cytosol | 2.7.1.31 | CJE140_RS05820 | -
r0422: Isocitrate:NADP+ Oxidoreductase (Decarboxylating) Ec:1.1.1.42 | Isocitrate + NADP+ <-> oxalatosuccinate(3-) + H+ + NADPH | cytosol | 1.1.1.42 | CJE140_RS08100 | -
r0082: Oxalosuccinate:NADP+ Oxidoreductase (Decarboxylating) Ec:1.1.1.42 | oxalatosuccinate(3-) + H+ -> 2-Oxoglutarate + CO2 | cytosol | 1.1.1.42 | CJE140_RS08100 | -

Genes: CJE140_RS08100, CJE140_RS02780, WP_002888581.1, CJE140_RS05820